Nitrobacter winogradskyi Nb-255 SEED model (ModelSEED/ProjectNotebooks): Acetyl-CoA fermentation to Butyrate
Organism: Nitrobacter winogradskyi
3 reactions and 3 genes.

1. (S)-3-Hydroxybutanoyl-CoA:NAD+ oxidoreductase, EC 1.1.1.35
   NAD + (S)-3-Hydroxybutyryl-CoA ⇌ NADH + H+ + Acetoacetyl-CoA  (cytosol)
   Genes: (peg.3002) or (peg.990)

2. (R)-3-Hydroxybutanoyl-CoA:NADP+ oxidoreductase, EC 1.1.1.36
   NADP + (R)-3-Hydroxybutanoyl-CoA ⇌ NADPH + H+ + Acetoacetyl-CoA  (cytosol)
   Genes: peg.3068

3. (S)-3-Hydroxybutanoyl-CoA 3-epimerase, EC 5.1.2.3
   (S)-3-Hydroxybutyryl-CoA ⇌ (R)-3-Hydroxybutanoyl-CoA  (cytosol)
   Genes: peg.3002

Genes: peg.3002, peg.990, peg.3068